A KEGG organism pathway
Organism: Agrobacterium radiobacter (Prokaryotes > Bacteria > Alphaproteobacteria > Agrobacterium)
Derived from the reference map by orthology, which does not show that the pathway is active here.
Only part of this genome's gene assignments is listed here.

Reactions:
  Catechol => 2-Hydroxymuconate semialdehyde. Catechol + Oxygen <=> 2-Hydroxymuconate semialdehyde (R00816, EC 1.13.11.2). Catalysed by catechol 2,3-dioxygenase: ACN9MK_02195, ACN9MK_02690.
  4-Methylcatechol => 2-Hydroxy-5-methyl-cis,cis-muconic semialdehyde. 4-Methylcatechol + Oxygen <=> 2-Hydroxy-5-methyl-cis,cis-muconic semialdehyde (R05295, EC 1.13.11.2). Catalysed by catechol 2,3-dioxygenase: ACN9MK_02195, ACN9MK_02690.
  2-Oxo-2,3-dihydrofuran-5-acetate => 3-Oxoadipate. 2-Oxo-2,3-dihydrofuran-5-acetate + H2O <=> 3-Oxoadipate (R02991, EC 3.1.1.24). Catalysed by 3-oxoadipate enol-lactonase: pcaD (ACN9MK_15260).
  3,4-Dihydroxybenzoate => 3-Carboxy-cis,cis-muconate. 3,4-Dihydroxybenzoate + Oxygen <=> 3-Carboxy-cis,cis-muconate (R01631, EC 1.13.11.3). Catalysed by protocatechuate 3,4-dioxygenase, alpha subunit: pcaG (ACN9MK_15275); protocatechuate 3,4-dioxygenase, beta subunit: pcaH (ACN9MK_15270).
  3-Carboxy-cis,cis-muconate => 2-Carboxy-2,5-dihydro-5-oxofuran-2-acetate. 2-Carboxy-2,5-dihydro-5-oxofuran-2-acetate <=> 3-Carboxy-cis,cis-muconate (R03307, EC 5.5.1.2). Catalysed by 3-carboxy-cis,cis-muconate cycloisomerase: ACN9MK_15280.
  2-Carboxy-2,5-dihydro-5-oxofuran-2-acetate => 2-Oxo-2,3-dihydrofuran-5-acetate. 2-Carboxy-2,5-dihydro-5-oxofuran-2-acetate <=> 2-Oxo-2,3-dihydrofuran-5-acetate + CO2 (R03470, EC 4.1.1.44). Catalysed by 4-carboxymuconolactone decarboxylase: ACN9MK_02470.
  4-Hydroxybenzoate => 3,4-Dihydroxybenzoate. 4-Hydroxybenzoate + Oxygen + NADPH + H+ <=> 3,4-Dihydroxybenzoate + NADP+ + H2O (R01298, EC 1.14.13.2). Catalysed by p-hydroxybenzoate 3-monooxygenase: pobA (ACN9MK_15250).
  2,3-Dihydroxytoluene => 2-Hydroxy-6-keto-2,4-heptadienoate. 2,3-Dihydroxytoluene + Oxygen <=> 2-Hydroxy-6-keto-2,4-heptadienoate (R04089, EC 1.13.11.2). Catalysed by catechol 2,3-dioxygenase: ACN9MK_02195, ACN9MK_02690.
  3-Vinylcatechol => 2-Hydroxy-6-oxoocta-2,4,7-trienoate. 3-Vinylcatechol + Oxygen <=> 2-Hydroxy-6-oxoocta-2,4,7-trienoate (R05404, EC 1.13.11.2). Catalysed by catechol 2,3-dioxygenase: ACN9MK_02195, ACN9MK_02690.
  2-Chloromaleylacetate => 2-Maleylacetate. 2-Chloromaleylacetate + NADH <=> 2-Maleylacetate + NAD+ + Cl- (R05355, EC 1.3.1.32). Catalysed by maleylacetate reductase: graC (ACN9MK_11035).
  2-Bromomaleylacetate => 2-Maleylacetate. 2-Bromomaleylacetate + NADH + H+ <=> 2-Maleylacetate + NAD+ + Bromide (R07781, EC 1.3.1.32). Catalysed by maleylacetate reductase: graC.

Name of this pathway: Degradation of aromatic compounds - Agrobacterium radiobacter
KEGG pathway arai01220
Class: Pathway map
